Cardiolipin Biosynthesis CL(i-13:0/i-12:0/a-17:0/i-24:0) (SMP0056955, PW057876)

Organism: Homo sapiens
Category: Metabolite Pathway / Disease

Summary
Cardiolipin (CL) is an important component of the inner mitochondrial membrane where it constitutes about 20% of the total lipid composition. It is essential for the optimal function of numerous enzymes that are involved in mitochondrial energy metabolism. (Wikipedia) Cardiolipin biosynthesis occurs mainly in the mitochondria, but there also exists an alternative synthesis route for CDP-diacylglycerol that takes place in the endoplasmic reticulum. This second route may supplement this pathway. All membrane-localized enzymes are coloured dark green in the image. First, dihydroxyacetone phosphate (or glycerone phosphate) from glycolysis is used by the cytosolic enzyme glycerol-3-phosphate dehydrogenase [NAD(+)] to synthesize sn-glycerol 3-phosphate. Second, the mitochondrial outer membrane enzyme glycerol-3-phosphate acyltransferase esterifies an acyl-group to the sn-1 position of sn-glycerol 3-phosphate to form 1-acyl-sn-glycerol 3-phosphate (lysophosphatidic acid or LPA). Third, the enzyme 1-acyl-sn-glycerol-3-phosphate acyltransferase converts LPA into phosphatidic acid (PA or 1,2-diacyl-sn-glycerol 3-phosphate) by esterifying an acyl-group to the sn-2 position of the glycerol backbone. PA is then transferred to the inner mitochondrial membrane to continue cardiolipin synthesis. Fourth, magnesium-dependent phosphatidate cytidylyltransferase catalyzes the conversion of PA into CDP-diacylglycerol. Fifth, CDP-diacylglycerol--glycerol-3-phosphate 3-phosphatidyltransferase synthesizes phosphatidylglycerophosphate (PGP). Sixth, phosphatidylglycerophosphatase and protein-tyrosine phosphatase dephosphorylates PGP to form phosphatidylglycerol (PG). Last, cardiolipin synthase catalyzes the synthesis of cardiolipin by transferring a phosphatidyl group from a second CDP-diacylglycerol to PG. It requires a divalent metal cation cofactor. Newly synthesized cardiolipins undergo remodeling, a process carried out by the enzyme tafazzin. A mutated tafazzin gene disrupts this post-synthetic remodeling and causes Barth syndrome (BTHS), an X-linked human disease (PMID: 16973164). BTHS patients seem to lack acyl specificity and consequently, many potential cardiolipin species can exist (PMID: 16226238).

Reactions
1. NADH + Dihydroxyacetone phosphate + Hydrogen Ion => NAD + Glycerol 3-phosphate; enzyme: Glycerol-3-phosphate dehydrogenase [NAD(+)], cytoplasmic (GPD1)
2. Isotridecanoyl-CoA + Glycerol 3-phosphate => Coenzyme A + LPA(i-13:0/0:0); enzyme: Glycerol-3-phosphate acyltransferase 1, mitochondrial (GPAM)
3. LPA(i-13:0/0:0) + Isododecanoyl-CoA => Coenzyme A + PA(i-13:0/i-12:0); enzyme: 1-acyl-sn-glycerol-3-phosphate acyltransferase epsilon (AGPAT5)
4. Cytidine triphosphate + PA(i-13:0/i-12:0) => CDP-DG(i-13:0/i-12:0) + Pyrophosphate; enzyme: Phosphatidate cytidylyltransferase 2 (CDS2); EC 2.7.7.41
5. CDP-DG(i-13:0/i-12:0) + Glycerol 3-phosphate => Cytidine monophosphate + PGP(i-13:0/i-12:0); enzyme: CDP-diacylglycerol--glycerol-3-phosphate 3-phosphatidyltransferase, mitochondrial (PGS1); EC 2.7.8.5
6. Water + PGP(i-13:0/i-12:0) => PG(i-13:0/i-12:0) + Phosphate; enzyme: Phosphatidylglycerophosphatase and protein-tyrosine phosphatase 1 (PTPMT1)
7. PG(i-13:0/i-12:0) + CDP-DG(a-17:0/i-24:0) => Cytidine monophosphate + CL(i-13:0/i-12:0/a-17:0/i-24:0); enzyme: Cardiolipin synthase (CRLS1)

Linked pathways
Glycolysis via Dihydroxyacetone phosphate

Proteins
Phosphatidate cytidylyltransferase 2 (CDS2, O95674); Cardiolipin synthase (CRLS1, Q9UJA2); CDP-diacylglycerol--glycerol-3-phosphate 3-phosphatidyltransferase, mitochondrial (PGS1, Q32NB8); Glycerol-3-phosphate acyltransferase 1, mitochondrial (GPAM, Q9HCL2); Glycerol-3-phosphate dehydrogenase [NAD(+)], cytoplasmic (GPD1, P21695); Phosphatidylglycerophosphatase and protein-tyrosine phosphatase 1 (PTPMT1, Q8WUK0); 1-acyl-sn-glycerol-3-phosphate acyltransferase epsilon (AGPAT5, Q9NUQ2)

Metabolites
CDP-DG(a-17:0/i-24:0); CDP-DG(i-13:0/i-12:0); CL(i-13:0/i-12:0/a-17:0/i-24:0); Coenzyme A; Cytidine monophosphate; Cytidine triphosphate; Dihydroxyacetone phosphate; Glycerol 3-phosphate; Hydrogen Ion; Isododecanoyl-CoA; Isotridecanoyl-CoA; LPA(i-13:0/0:0); NAD; NADH; PA(i-13:0/i-12:0); PG(i-13:0/i-12:0); PGP(i-13:0/i-12:0); Phosphate; Pyrophosphate; Water

References
PMID 16678169, PMID 21173190, PMID 22409430, PMID 18238778, PMID 16460752, PMID 24549054, PMID 7772607, PMID 14702039, PMID 17974005